Phenylalanine metabolism in Prevotella jejuni
Subsystem of 1177574.116 (emmamglass/ProbioticsAndWomensHealth), a genome-scale metabolic model of Prevotella jejuni. It holds 9 reactions and 13 genes.
The model file names no subsystems; reactions are grouped by the subsystem or pathway that their identifiers have in BiGG, VMH, KEGG or MetaCyc, so a group may be only a fragment of its pathway.
Identifiers like mdv:C5Q96_00430 are KEGG genes, often of other species, which seem to stand in for this genome's matching genes.

1. Phenylalanine Transaminase, EC 2.6.1.1, 2.6.1.5, 2.6.1.57
   Phenylpyruvate + L-Glutamate <=> L-Phenylalanine + 2-Oxoglutarate  (cytosol)
   Genes: mdv:C5Q96_00430 or pje:CRM71_10510 or pje:CRM71_10525 or pje:CRM71_02170

2. Caffeoyl-CoA O-methyltransferase, EC 2.1.1.104
   Caffeoyl-CoA + S-Adenosyl-L-methionine <=> S-Adenosyl-homocysteine + Feruloyl-CoA + H+  (cytosol)
   Genes: pje:CRM71_07800

3. trans-Cinnamate,NADH:oxygen oxidoreductase (2,3-hydroxylating), EC 1.14.12.19
   (E)-Cinnamate + NADH + O2 + H+ => cis-3-(3-Carboxyethenyl)-3,5-cyclohexadiene-1,2-diol + NAD  (cytosol)
   Genes: suam:BOO69_01085

4. 3-phenylpropanoate,NADH:oxygen oxidoreductase (2,3-hydroxylating), EC 1.14.12.19
   Phenylpropanoate + NADH + O2 + H+ => cis-3-(3-carboxyethyl)-3,5-cyclohexadiene-1,2-diol + NAD  (cytosol)
   Genes: suam:BOO69_01085

5. 3-oxo-5,6-dehydrosuberyl-CoA thiolase, EC 2.3.1.16
   (5Z)-7-carboxy-3-oxohept-5-enoyl-CoA + CoA <=> 5-Carboxy-2-pentenoyl-CoA + Acetyl-CoA  (cytosol)
   Genes: aalg:AREALGSMS7_02917

6. 2-(1,2-Epoxy-1,2-Dihydrophenyl)Acetyl-Coa Isomerase, EC 5.3.3.18
   2-Oxepin-2(3H)-ylideneacetyl-CoA => 2-(1,2-Epoxy-1,2-dihydrophenyl)acetyl-CoA  (cytosol)
   Genes: aalg:AREALGSMS7_02917

7. 2-phenylacetamide amidohydrolase, EC 3.5.1.4
   2-Phenylacetamide + H2O + H+ <=> NH3 + PACT  (cytosol)
   Genes: vei:Veis_0353 or lagg:B0E33_10030

8. Phenylacetate-Coa Ligase, EC 6.2.1.30
   PACT + ATP + CoA => Phenylacetyl-CoA + PPi + AMP + 2 H+  (cytosol)
   Genes: dba:Dbac_1405 or dwd:DSCW_47150 or dov:DSCO28_35770

9. Phenylacetyl-Coa:Oxygen Oxidoreductase (1,2-Epoxidizing), EC 1.14.13.149
   NADPH + O2 + H+ + Phenylacetyl-CoA => H2O + NADP + 2-(1,2-Epoxy-1,2-dihydrophenyl)acetyl-CoA  (cytosol)
   Genes: far:ABE41_003835